# Valine, leucine and isoleucine biosynthesis - Bifidobacterium breve JCM 7017
KEGG pathway bbrj00290
Organism: Bifidobacterium breve JCM 7017 (Prokaryotes > Bacteria > Actinomycetota > Bifidobacterium)
The steps and any description are KEGG's general ones. This genome's genes are matched to them by orthology.
Class: Metabolism > Amino acid metabolism

Valine/isoleucine biosynthesis, pyruvate => valine / 2-oxobutanoate => isoleucine (module M00019, complete in this genome):
(1) Pyruvate => (S)-2-Acetolactate. (S)-2-Acetolactate + CO2 <=> 2 Pyruvate (R00226, EC 2.2.1.6). Catalysed by acetolactate synthase I/II/III large subunit: B7017_0345; acetolactate synthase I/III small subunit: B7017_0344.
(2) (S)-2-Acetolactate <=> 3-Hydroxy-3-methyl-2-oxobutanoic acid (R05071, EC 1.1.1.86). Catalysed by ketol-acid reductoisomerase: B7017_0119, B7017_0125.
(3) 3-Hydroxy-3-methyl-2-oxobutanoic acid <=> (R)-2,3-Dihydroxy-3-methylbutanoate. (R)-2,3-Dihydroxy-3-methylbutanoate + NADP+ <=> 3-Hydroxy-3-methyl-2-oxobutanoic acid + NADPH + H+ (R04440, EC 1.1.1.86). Catalysed by ketol-acid reductoisomerase: B7017_0119, B7017_0125.
* Alternative to steps 2-3: (S)-2-Acetolactate => (R)-2,3-Dihydroxy-3-methylbutanoate. (R)-2,3-Dihydroxy-3-methylbutanoate + NADP+ <=> (S)-2-Acetolactate + NADPH + H+ (R04439, EC 1.1.1.86). Catalysed by ketol-acid reductoisomerase: B7017_0119, B7017_0125.
(4) (R)-2,3-Dihydroxy-3-methylbutanoate => 3-Methyl-2-oxobutanoic acid. (R)-2,3-Dihydroxy-3-methylbutanoate <=> 3-Methyl-2-oxobutanoic acid + H2O (R04441, EC 4.2.1.9). Catalysed by dihydroxy-acid dehydratase: B7017_1599.
(5) 3-Methyl-2-oxobutanoic acid => L-Valine. L-Valine + 2-Oxoglutarate <=> 3-Methyl-2-oxobutanoic acid + L-Glutamate (R01214, EC 2.6.1.42). Catalysed by branched-chain amino acid aminotransferase: B7017_0895.
(6) New starting compound: 2-Oxobutanoate => (S)-2-Aceto-2-hydroxybutanoate. Pyruvate + 2-Oxobutanoate <=> (S)-2-Aceto-2-hydroxybutanoate + CO2 (R08648, EC 2.2.1.6). Catalysed by acetolactate synthase I/II/III large subunit: B7017_0345; acetolactate synthase I/III small subunit: B7017_0344.
(7) (S)-2-Aceto-2-hydroxybutanoate <=> (R)-3-Hydroxy-3-methyl-2-oxopentanoate (R05069, EC 1.1.1.86). Catalysed by ketol-acid reductoisomerase: B7017_0119, B7017_0125.
(8) (R)-3-Hydroxy-3-methyl-2-oxopentanoate <=> (R)-2,3-Dihydroxy-3-methylpentanoate. (R)-2,3-Dihydroxy-3-methylpentanoate + NADP+ <=> (R)-3-Hydroxy-3-methyl-2-oxopentanoate + NADPH + H+ (R05068, EC 1.1.1.86). Catalysed by ketol-acid reductoisomerase: B7017_0119, B7017_0125.
(9) (R)-2,3-Dihydroxy-3-methylpentanoate => (S)-3-Methyl-2-oxopentanoic acid. (R)-2,3-Dihydroxy-3-methylpentanoate <=> (S)-3-Methyl-2-oxopentanoic acid + H2O (R05070, EC 4.2.1.9). Catalysed by dihydroxy-acid dehydratase: B7017_1599.
(10) (S)-3-Methyl-2-oxopentanoic acid => L-Isoleucine. L-Isoleucine + 2-Oxoglutarate <=> (S)-3-Methyl-2-oxopentanoic acid + L-Glutamate (R02199, EC 2.6.1.42). Catalysed by branched-chain amino acid aminotransferase: B7017_0895.

Leucine biosynthesis, 2-oxoisovalerate => 2-oxoisocaproate (module M00432, complete in this genome):
(1) 3-Methyl-2-oxobutanoic acid + Acetyl-CoA => alpha-Isopropylmalate. alpha-Isopropylmalate + CoA <=> Acetyl-CoA + 3-Methyl-2-oxobutanoic acid + H2O (R01213, EC 2.3.3.13). Catalysed by 2-isopropylmalate synthase: B7017_0183.
(2) alpha-Isopropylmalate <=> (2R,3S)-3-Isopropylmalate. alpha-Isopropylmalate <=> 2-Isopropylmaleate + H2O (R03968, EC 4.2.1.33). Catalysed by 3-isopropylmalate/(R)-2-methylmalate dehydratase large subunit: B7017_1964; 3-isopropylmalate/(R)-2-methylmalate dehydratase small subunit: B7017_1963. Then: (2R,3S)-3-Isopropylmalate <=> 2-Isopropylmaleate + H2O (R04001, EC 4.2.1.33). Catalysed by 3-isopropylmalate/(R)-2-methylmalate dehydratase large subunit: B7017_1964; 3-isopropylmalate/(R)-2-methylmalate dehydratase small subunit: B7017_1963.
(3) (2R,3S)-3-Isopropylmalate => 4-Methyl-2-oxopentanoate. (2R,3S)-3-Isopropylmalate + NAD+ <=> (2S)-2-Isopropyl-3-oxosuccinate + NADH + H+ (R04426, EC 1.1.1.85). Catalysed by 3-isopropylmalate dehydrogenase: B7017_0439. Then: 4-Methyl-2-oxopentanoate + CO2 <=> (2S)-2-Isopropyl-3-oxosuccinate (R01652). Non-enzymatic.

Isoleucine biosynthesis, pyruvate => 2-oxobutanoate (module M00535, partly present):
(1) Pyruvate => (R)-2-Methylmalate. Reaction R07399. No gene is listed for this step.
(2) (R)-2-Methylmalate => 2-Methylmaleate. (R)-2-Methylmalate <=> 2-Methylmaleate + H2O (R03896, EC 4.2.1.35). Catalysed by 3-isopropylmalate/(R)-2-methylmalate dehydratase large subunit: B7017_1964; 3-isopropylmalate/(R)-2-methylmalate dehydratase small subunit: B7017_1963.
(3) 2-Methylmaleate => D-erythro-3-Methylmalate. 2-Methylmaleate + H2O <=> D-erythro-3-Methylmalate (R03898, EC 4.2.1.35). Catalysed by 3-isopropylmalate/(R)-2-methylmalate dehydratase large subunit: B7017_1964; 3-isopropylmalate/(R)-2-methylmalate dehydratase small subunit: B7017_1963.
(4) D-erythro-3-Methylmalate => 2-Oxobutanoate. 2-Oxobutanoate + CO2 + NADH + H+ <=> D-erythro-3-Methylmalate + NAD+ (R00994, EC 1.1.1.85). Catalysed by 3-isopropylmalate dehydrogenase: B7017_0439.

Further reactions:
* L-Threonine => 2-Oxobutanoate. L-Threonine <=> 2-Oxobutanoate + Ammonia (R00996, EC 4.3.1.19). Catalysed by threonine dehydratase: B7017_2067.
* 3-Methyl-2-oxobutanoic acid <=> L-Valine. L-Valine + Pyruvate <=> 3-Methyl-2-oxobutanoic acid + L-Alanine (R01215, EC 2.6.1.66). Catalysed by alanine-synthesizing transaminase: B7017_0991.
* L-Leucine <=> 4-Methyl-2-oxopentanoate. L-Leucine + 2-Oxoglutarate <=> 4-Methyl-2-oxopentanoate + L-Glutamate (R01090, EC 2.6.1.42). Catalysed by branched-chain amino acid aminotransferase: B7017_0895.

Modules complete in this genome:
* Valine/isoleucine biosynthesis, pyruvate => valine / 2-oxobutanoate => isoleucine (M00019)
* Isoleucine biosynthesis, threonine => 2-oxobutanoate => isoleucine (M00570)
* Leucine biosynthesis, 2-oxoisovalerate => 2-oxoisocaproate (M00432)
